KEGGMatrix (TheMEMOLab/SalmonMicrobialGenomeAtlas_SMGA): Reactions with no subsystem (part 6 of 8)
Organism: an organism or community that the file does not name
1962 reactions.

- NTP ⇌ Diphosphate in the cytosol. Nucleoside-triphosphate:RNA nucleotidyltransferase (RNA-directed), no gene assigned.
- CTP C9H12N3O14P3 ⇌ Diphosphate + 3',5'-Cyclic CMP in the cytosol. CTP pyriphosphate-lyase (cyclizing), no gene assigned.
- H2O + L-Tryptophanamide ⇌ NH3 + L-Tryptophan in the cytosol. L-Tryptophanamide amidohydrolase, no gene assigned.
- H2O + NAD+ + L-Tryptophan ⇌ NH3 + H+ + NADH + Indolepyruvate in the cytosol. L-Tryptophan:NAD+ oxidoreductase (deaminating), no gene assigned.
- H2O + NADP+ + L-Tryptophan ⇌ NH3 + H+ + NADPH + Indolepyruvate in the cytosol. L-Tryptophan:NADP+ oxidoreductase (deaminating), no gene assigned.
- O2 + L-Tryptophan ⇌ h2o2 + alpha,beta-Didehydrotryptophan in the cytosol. L-Tryptophan:oxygen alpha,beta-oxidoreductase, no gene assigned.
- NADP+ + trans-1,2-Dihydrobenzene-1,2-diol ⇌ H+ + Catechol + NADPH in the cytosol. trans-1,2-dihydrobenzene-1,2-diol:NADP+ oxidoreductase, no gene assigned.
- 3 O2 + 4 Catechol ⇌ 6 H2O + 2 Dibenzo[1,4]dioxin-2,3-dione in the cytosol. Catechol:oxygen oxidoreductase (dimerizing), no gene assigned.
- ATP C10H12N5O13P3 + anth ⇌ Diphosphate + N-Adenylylanthranilate in the cytosol. ATP:anthranilate N-adenylyltransferase, no gene assigned.
- H2O + Biotin amide ⇌ NH3 + btn in the cytosol. Biotin-amide amidohydrolase, no gene assigned.
- ATP C10H12N5O13P3 + CoA + btn ⇌ Diphosphate + AMP C10H12N5O7P + Biotinyl-CoA in the cytosol. Biotin:CoA ligase (AMP-forming), no gene assigned.
- ATP C10H12N5O13P3 + btn + Apo-[acetyl-CoA carboxylase] ⇌ Diphosphate + AMP C10H12N5O7P + Holo-[acetyl-CoA carboxylase] in the cytosol. Biotin:apo-[acetyl-CoA:carbondioxide ligase (ADP-forming)] ligase, no gene assigned.
- ATP C10H12N5O13P3 + btn + Apo-[methylmalonyl-CoA-carboxyltransferase] ⇌ Diphosphate + AMP C10H12N5O7P + Holo-[methylmalonyl-CoA-carboxyltransferase] in the cytosol. Biotin:apo[methylmalonyl-CoA:pyruvate carboxyltransferase] ligase, no gene assigned.
- ATP C10H12N5O13P3 + btn + Apo-[propionyl-CoA-carboxylase (ATP-hydrolysing)] ⇌ Diphosphate + AMP C10H12N5O7P + Holo-[propionyl-CoA-carboxylase (ATP-hydrolysing)] in the cytosol. Biotin:apo-[propionyl-CoA:carbon-dioxide ligase (ADP-forming)], no gene assigned.
- ATP C10H12N5O13P3 + btn + Apo-[methylcrotonoyl-CoA-carboxylase] ⇌ Diphosphate + AMP C10H12N5O7P + Holo-[methylcrotonoyl-CoA-carboxylase] in the cytosol. Biotin:apo-[3-methylcrotonoyl-CoA:carbon-dioxide ligase, no gene assigned.
- CMP-N-acetylneuraminate ⇌ Colominate in the cytosol. rxn05931, no gene assigned.
- H2O + 2 NAD+ + L-Histidinol ⇌ 2 H+ + 2 NADH + L-Histidine in the cytosol. L-Histidinol:NAD+ oxidoreductase, no gene assigned.
- L-Histidine ⇌ Pilocarpine in the cytosol. rxn12063, no gene assigned.
- Isobutyryl-CoA ⇌ Butanoyl-CoA in the cytosol. 2-Methylpropanoyl-CoA CoA-carbonylmutase, no gene assigned.
- ATP C10H12N5O13P3 + H+ + hco3 + Butanoyl-CoA ⇌ Phosphate + ADP C10H12N5O10P2 + Ethylmalonyl-CoA in the cytosol. butanoyl-CoA:carbon-dioxide ligase (ADP-forming), no gene assigned.
- NAD+ + CoA + Hexadecanal C16H32O ⇌ H+ + NADH + Palmitoyl-CoA (n-C16:0CoA) in the cytosol. hexadecanal:NAD+ oxidoreductase (CoA-acylating), no gene assigned.
- Palmitoyl-CoA (n-C16:0CoA) + Glycoprotein ⇌ CoA + N-Palmitoylglycoprotein in the cytosol. Palmitoyl-CoA:glycoprotein N-palmitoyltransferase, no gene assigned.
- Dolichol + Palmitoyl-CoA (n-C16:0CoA) ⇌ CoA + Dolichyl palmitate in the cytosol. Palmitoyl-CoA:dolichol O-palmitoyltransferase, no gene assigned.
- Palmitoyl-CoA (n-C16:0CoA) + Ecdysone ⇌ CoA + Ecdysone palmitate in the cytosol. Palmitoyl-CoA:ecdysone O-palmitoyltransferase, no gene assigned.
- Palmitoyl-CoA (n-C16:0CoA) + Mucus glycoprotein ⇌ CoA + O-Palmitoylglycoprotein in the cytosol. Fatty-acyl-CoA:mucus-glycoprotein fatty-acyltransferase, no gene assigned.
- Palmitoyl-CoA (n-C16:0CoA) + Myelin proteolipid ⇌ CoA + O-Palmitoyl-[myelin proteolipid] in the cytosol. Palmitoyl-CoA:myelin-proteolipid O-palmitoyltransferase, no gene assigned.
- cit ⇌ icit in the cytosol. citrate hydro-lyase, no gene assigned.
- icit + Caffeoyl-CoA ⇌ CoA + 2-Caffeoylisocitrate in the cytosol. Caffeoyl-CoA:isocitrate 3-O-(3,4-dihydroxycinnamoyl)transferase, no gene assigned.
- Carboxymethyloxysuccinate ⇌ fum + Glycolate C2H3O3 in the cytosol. Carboxymethyloxysuccinate glycolate-lyase, no gene assigned.
- H2O + Haloacetate ⇌ Glycolate C2H3O3 + Halide in the cytosol. Haloacetate halidohydrolase, no gene assigned.
- H2O + 1-Haloalkane ⇌ 1-Alcohol + Halide in the cytosol. 1-Haloalkane halidohydrolase, no gene assigned.
- H2O + (S)-2-Haloacid ⇌ Halide + (R)-2-Hydroxyacid in the cytosol. (S)-2-haloacid halidohydrolase, no gene assigned.
- H2O + (R)-2-Haloacid ⇌ Halide + (S)-2-Hydroxyacid in the cytosol. (R)-2-haloacid halidohydrolase, no gene assigned.
- H2O + (S)-2-Haloacid ⇌ Halide + (S)-2-Hydroxyacid in the cytosol. (S)-2-haloacid dehalogenase (configuration-retaining), no gene assigned.
- H2O + (R)-2-Haloacid ⇌ Halide + (R)-2-Hydroxyacid in the cytosol. (R)-2-haloacid dehalogenase (configuration-retaining), no gene assigned.
- ptrc + cbp ⇌ Phosphate + N-Carbamoylputrescine in the cytosol. Carbamoyl-phosphate:putrescine carbamoyltransferase, no gene assigned.
- cbp ⇌ Cyclic amidines in the cytosol. rxn05993, no gene assigned.
- H2O + Cyclic amidines ⇌ NH3 + Cyclic amide in the cytosol. rxn07058, no gene assigned.
- H2O + Benzoylagmatine ⇌ agm + Benzoate in the cytosol. Benzoylagmatine amidohydrolase, no gene assigned.
- Benzoate + 1-Methylpyrrolinium ⇌ coke in the cytosol. rxn04558, no gene assigned.
- Trans-Cinnamate ⇌ coke in the cytosol. rxn04576, no gene assigned.
- O2 + H+ + NADH + Benzoate ⇌ NAD+ + 1,2-Dihydroxycyclohexa-3,5-diene-1-carboxylate in the cytosol. benzoate,NADH:oxygen oxidoreductase (1,2-hydroxylating), no gene assigned.
- ATP C10H12N5O13P3 + agm ⇌ ADP C10H12N5O10P2 + N4-Phosphoagmatine in the cytosol. ATP:agmatine N4-phosphotransferase, no gene assigned.
- L-Valine ⇌ CO2 + Isobutylamine in the cytosol. L-Valine carboxy-lyase, no gene assigned.
- L-Valine ⇌ (2S)-2-methyl-3-oxopropanoate in the cytosol. rxn01047, no gene assigned.
- ATP C10H12N5O13P3 + CELB ⇌ ADP C10H12N5O10P2 + cellobiose 6-phoshate in the cytosol. ATP:cellobiose 6-phosphotransferase, no gene assigned.
- CELB ⇌ D-Glucosyl-D-mannose in the cytosol. Cellobiose 2-epimerase, no gene assigned.
- L-Threonine ⇌ D-Threonine in the cytosol. L-Threonine racemase, no gene assigned.
- NADP+ + Phenylcarbinol ⇌ H+ + NADPH + Benzaldehyde in the cytosol. Aromatic alcohol:NAD+ oxidoreductase, no gene assigned.
- H2O + O2 + Benzaldehyde ⇌ h2o2 + Benzoate in the cytosol. aryl-aldehyde:oxygen oxidoreductase, no gene assigned.
- Diphosphate + AMP C10H12N5O7P + NADP+ + Benzaldehyde ⇌ ATP C10H12N5O13P3 + H+ + NADPH + Benzoate in the cytosol. aromatic aldehyde:NADP+ oxidoreductase (ATP-forming), no gene assigned.
- O2 + Phenylcarbinol ⇌ h2o2 + Benzaldehyde in the cytosol. Aryl-alcohol:oxygen oxidoreductase, no gene assigned.
- O2 + 2,3-Dihydroxybenzoate ⇌ 2-Carboxy-cis,cis-muconate in the cytosol. 2,3-Dihydroxybenzoate:oxygen 2,3-oxidoreductase (decyclizing), no gene assigned.
- H2O + Isoflurophate ⇌ Diisopropyl phosphate + F- in the cytosol. Diisopropyl-fluorophosphate fluorohydrolase, no gene assigned.
- ADP C10H12N5O10P2 + Thymidine C10H14N2O5 ⇌ AMP C10H12N5O7P + DTMP C10H13N2O8P in the cytosol. ADP:thymidine 5'-phosphotransferase, no gene assigned.
- AMP C10H12N5O7P + Thymidine C10H14N2O5 ⇌ adn + DTMP C10H13N2O8P in the cytosol. ATP:thymidine 5'-phosphotransferase, no gene assigned.
- H2O + Se-Adenosylselenohomocysteine ⇌ adn + Selenohomocysteine in the cytosol. Se-Adenosylselenohomocysteine hydrolase, no gene assigned.
- Selenomethionine ⇌ HC01797 + Selenohomocysteine in the cytosol. rxn06782, no gene assigned.
- 2 Selenohomocysteine ⇌ Selenohomocystine in the cytosol. rxn03381, no gene assigned.
- H2O + 2 O2 + adn ⇌ 2 h2o2 + 9-Riburonosyladenine in the cytosol. Nucleoside:oxygen 5'-oxidoreductase (H2O2-forming), no gene assigned.
- H2O + O2 + 5'-Dehydroadenosine ⇌ h2o2 + 9-Riburonosyladenine in the cytosol. rxn11660, no gene assigned.
- O2 + adn ⇌ h2o2 + 5'-Dehydroadenosine in the cytosol. rxn03966, no gene assigned.
- ATP C10H12N5O13P3 + CoA + Arachidonate ⇌ Diphosphate + AMP C10H12N5O7P + Arachidonyl-CoA in the cytosol. Arachidonate:CoA ligase (AMP-forming), no gene assigned.
- Arachidonyl-CoA + CDP-acylglycerol ⇌ CoA + CDP-diacylglycerol in the cytosol. Arachidonyl-CoA:CDPacylglycerol O-arachidonyltransferase, no gene assigned.
- NAD+ + Dihydrolipoamide C8H17NOS2 ⇌ H+ + NADH + lpam in the cytosol. Dihydrolipoamide:NAD+ oxidoreductase, no gene assigned.
- 4mop + Enzyme N6-(lipoyl)lysine ⇌ CO2 + S-(3-Methylbutanoyl)-dihydrolipoamide-E in the cytosol. 4-methyl-2-oxopentanoate:[dihydrolipoyllysine-residue, no gene assigned.
- nac ⇌ 2-Methyleneglutarate in the cytosol. rxn01266, no gene assigned.
- 5,6-Dimethylbenzimidazole ⇌ Riboflavin C17H20N4O6 in the cytosol. Nicotinate-nucleotide:dimethylbenzimidazole, no gene assigned.
- NADP+ + Reduced riboflavin ⇌ H+ + Riboflavin C17H20N4O6 + NADPH in the cytosol. reduced-riboflavin:NADP+ oxidoreductase, no gene assigned.
- H2O + 2pg ⇌ Phosphate + (R)-Glycerate in the cytosol. D-Glycerate-2-phosphate phosphohydrolase, no gene assigned.
- tartr-L ⇌ CO2 + (R)-Glycerate in the cytosol. (R,R)-Tartrate carboxy-lyase, no gene assigned.
- 2 NADP+ + Tetrahydrobiopterin ⇌ 2 H+ + 2 NADPH + Biopterin in the cytosol. 5,6,7,8-Tetrahydrobiopterin:NADP+ oxidoreductase, no gene assigned.
- NADP+ + (S)-Dihydroorotate ⇌ H+ + NADPH + orot in the cytosol. (S)-dihydroorotate:NADP+ oxidoreductase, no gene assigned.
- H2O + Phosphocreatine ⇌ Phosphate + Creatine cytosol in the cytosol. N-Phosphocreatine hydrolase, no gene assigned.
- ATP C10H12N5O13P3 + Kanamycin A ⇌ ADP C10H12N5O10P2 + Kanamycin 3'-phosphate in the cytosol. ATP:kanamycin 3'-O-phosphotransferase, no gene assigned.
- ptrc + Caffeoyl-CoA ⇌ CoA + N-Caffeoylputrescine in the cytosol. Caffeoyl-CoA:putrescine N-(3,4-dihydroxycinnamoyl)transferase, no gene assigned.
- grdp ⇌ Diphosphate + Pinene in the cytosol. geranyldiphosphate diphosphate lyase (pinene forming), no gene assigned.
- NAD+ + 9-cis-retinol ⇌ H+ + NADH + Cis-9-retinal in the cytosol. R02124, no gene assigned.
- Cis-9-retinal ⇌ 11-cis-Retinal in the cytosol. all-trans-Retinal 11-cis-trans-isomerase, no gene assigned.
- Cis-9-retinal ⇌ Retinene 2 in the cytosol. rxn01535, no gene assigned.
- Retinene 2 ⇌ 11-cis-Dehydroretinal in the cytosol. rxn03416, no gene assigned.
- 11-cis-Dehydroretinal ⇌ Porphyropsin in the cytosol. rxn03418, no gene assigned.
- Retinene 2 ⇌ Porphyropsin in the cytosol. rxn03417, no gene assigned.
- NADP+ + 9-cis-retinol ⇌ H+ + Cis-9-retinal + NADPH in the cytosol. R08379, no gene assigned.
- H2O + 2 O2 + thm ⇌ 2 h2o2 + Thiamin acetic acid in the cytosol. Thiamin:oxygen 5-oxidoreductase, no gene assigned.
- ATP C10H12N5O13P3 + xylt ⇌ ADP C10H12N5O10P2 + Xylitol 5-phosphate in the cytosol. ATP:xylitol 5-phosphotransferase, no gene assigned.
- O2 + H+ + NADPH + L-Menthol ⇌ H2O + NADP+ + p-Menthane-3,8-diol in the cytosol. (-)-menthol,NADPH:oxygen oxidoreductase (8-hydroxylating), no gene assigned.
- O2 + H+ + NADPH + Prgstrn c ⇌ H2O + NADP+ + Testosterone acetate in the cytosol. Ketosteroid,NADPH:oxygen oxidoreductase (20-hydroxylating,, no gene assigned.
- ATP C10H12N5O13P3 + Streptomycin ⇌ Diphosphate + 3''-Adenylylstreptomycin in the cytosol. ATP:streptomycin 3''-adenylyltransferase, no gene assigned.
- ATP C10H12N5O13P3 + Streptomycin ⇌ ADP C10H12N5O10P2 + Streptomycin 3''-phosphate in the cytosol. ATP:streptomycin 3''-phosphotransferase, no gene assigned.
- NAD+ + mev_R ⇌ H+ + NADH + Mevaldate in the cytosol. (R)-Mevalonate:NAD+ oxidoreductase, no gene assigned.
- NADP+ + mev_R ⇌ H+ + NADPH + Mevaldate in the cytosol. (R)-Mevalonate:NADP+ oxidoreductase, no gene assigned.
- H2O + 3'-Phosphopolynucleotide ⇌ Phosphate + Polynucleotide in the cytosol. Polynucleotide 3'-phosphohydrolase, no gene assigned.
- H2O + 5'-Phosphopolynucleotide ⇌ Phosphate + Polynucleotide in the cytosol. 5'-Phosphopolynucleotide 5'-phosphohydrolase, no gene assigned.
- H2O + 7-Methylguanosine 5'-triphospho-5'-polynucleotide ⇌ Polynucleotide + 7-Methylguanosine 5'-phosphate in the cytosol. 7-Methylguanosine 5'-triphospho-5'-polynucleotide, no gene assigned.
- NADP+ + 1,2-Propanediol ⇌ H+ + NADPH + L-Lactaldehyde in the cytosol. Propane-1,2-diol:NADP+ oxidoreductase, no gene assigned.
- H2O + L-5-Carboxymethylhydantoin ⇌ N-Carbamoyl-L-aspartate in the cytosol. L-5-Carboxymethylhydantoin amidohydrolase, no gene assigned.
- ATP C10H12N5O13P3 + frdp ⇌ ADP C10H12N5O10P2 + Farnesyl triphosphate in the cytosol. ATP:farnesyl-diphosphate phosphotransferase, no gene assigned.
- frdp ⇌ Diphosphate + (-)-ABA in the cytosol. rxn01659, no gene assigned.
- frdp ⇌ NPP in the cytosol. trans,trans-Farnesyl-diphosphate sesquiterpenoid-lyase, no gene assigned.
- D-threo-Isocitric acid ⇌ D-erythro-Isocitric acid in the cytosol. (1R,2S)-1-Hydroxypropane-1,2,3-tricarboxylate 1-epimerase, no gene assigned.
- 9-cis-retinol ⇌ 11-cis-Retinol in the cytosol. all-trans-Retinol 11-cis-trans-isomerase, no gene assigned.
- crn-D ⇌ CO2 + 2-Methylcholine in the cytosol. Carnitine carboxy-lyase, no gene assigned.
- H2O + Allantoin ⇌ Allantoate in the cytosol. Allantoin amidohydrolase, no gene assigned.
- H2O + D-Xylono-1,4-lactone ⇌ D-Xylonate in the cytosol. D-Xylono-1,4-lactone lactonohydrolase, no gene assigned.
- ATP C10H12N5O13P3 + Phycite ⇌ ADP C10H12N5O10P2 + D-Erythritol 4-phosphate in the cytosol. ATP:erythritol 4-phosphotransferase, no gene assigned.
- NTP + Gentamicin ⇌ Diphosphate + 2''-Nucleotidylgentamicin in the cytosol. NTP:gentamicin 2''-nucleotidyltransferase, no gene assigned.
- H2O + Quercitrin ⇌ Quercetin + rmn in the cytosol. Quercitrin 3-L-rhamnohydrolase, no gene assigned.
- 2 O2 + 2 H+ + 2 NADPH + Naringenin ⇌ 2 H2O + 2 NADP+ + Dihydrotricetin in the cytosol. flavanone,NADPH:oxygen oxidoreductase, no gene assigned.
- NAD+ + mana ⇌ H+ + NADH + D-Mannuronate in the cytosol. D-Mannonate:NAD+ 6-oxidoreductase, no gene assigned.
- NADP+ + mana ⇌ H+ + NADPH + D-Mannuronate in the cytosol. D-Mannonate:NADP+ 6-oxidoreductase, no gene assigned.
- D-Ornithine ⇌ Bacitracin in the cytosol. rxn06169, no gene assigned.
- H2O + Trimetaphosphate ⇌ pppi in the cytosol. Trimetaphosphate hydrolase, no gene assigned.
- H2O + pppi ⇌ Phosphate + Diphosphate in the cytosol. Triphosphate phosphohydrolase, no gene assigned.
- H2O + NG,NG-Dimethyl-L-arginine ⇌ Citrulline + (CH3)2NH in the cytosol. NG,NG-Dimethyl-L-arginine dimethylamidohydrolase, no gene assigned.
- O2 + H+ + NADH + 3-Hydroxyphenylacetate ⇌ H2O + NAD+ + Homogentisate in the cytosol. 3-hydroxyphenylacetate,NADH:oxygen oxidoreductase (6-hydroxylating), no gene assigned.
- NAD+ + Cyclopentanol ⇌ H+ + NADH + Cyclopentanone in the cytosol. Cyclopentanol:NAD+ oxidoreductase, no gene assigned.
- O2 + H+ + NADPH + Cyclopentanone ⇌ H2O + NADP+ + 5-Valerolactone in the cytosol. cyclopentanone,NADPH:oxygen oxidoreductase (5-hydroxylating,, no gene assigned.
- H2O + NAD+ + tma ⇌ H+ + NADH + tmao in the cytosol. NADH:trimethylamine-N-oxide oxidoreductase, no gene assigned.
- NADP+ + Coprostan-3-one ⇌ H+ + NADPH + Cholestenone in the cytosol. 5beta-Cholestan-3-one:NADP+ 4,5-oxidoreductase, no gene assigned.
- NADP+ + 5alpha-Cholestan-3-one ⇌ H+ + NADPH + Cholestenone in the cytosol. 5alpha-cholestan-3-one:NADP+ delta7-oxidoreductase, no gene assigned.
- Styrene oxide ⇌ Phenylacetaldehyde in the cytosol. Styrene-oxide isomerase, no gene assigned.
- H2O + Glycerol 1,2-cyclic phosphate ⇌ DL-Glyceryl 1-phosphate in the cytosol. Glycerol 1,2-cyclic phosphate 2-glycerophosphohydrolase, no gene assigned.
- N-Acyl-D-glucosamine ⇌ N-Acyl-D-mannosamine in the cytosol. N-Acyl-D-glucosamine 2-epimerase, no gene assigned.
- NAD+ + N-Acyl-D-mannosamine ⇌ H+ + NADH + N-Acyl-D-mannosaminolactone in the cytosol. N-acyl-D-mannosamine:NAD+ 1-oxidoreductase, no gene assigned.
- Isobutyryl-CoA ⇌ Branched chain fatty acid in the cytosol. rxn06211, no gene assigned.
- (S)-2-Methylbutanoyl-CoA ⇌ Branched chain fatty acid in the cytosol. rxn06336, no gene assigned.
- Isovaleryl-CoA ⇌ Branched chain fatty acid in the cytosol. rxn06587, no gene assigned.
- O2 + 3-Hydroxyanthranilate ⇌ h2o2 + 6-Imino-5-oxocyclohexa-1,3-dienecarboxylate in the cytosol. 3-Hydroxyanthranilate:oxygen oxidoreductase, no gene assigned.
- 3-Hydroxyanthranilate ⇌ CO2 + o-Aminophenol in the cytosol. rxn01931, no gene assigned.
- O2 + 2 o-Aminophenol ⇌ 2 H2O + 2 1,2-Benzoquinone monoimine in the cytosol. 2-aminophenol:oxygen oxidoreductase, no gene assigned.
- 2 1,2-Benzoquinone monoimine ⇌ Isophenoxazine in the cytosol. 6-iminocyclohexa-2,4-dienone oxidoreductase (dimerizing), no gene assigned.
- Phosphate + N-Acetyl-D-mannosamine ⇌ H2O + N-Acetyl-D-mannosamine 6-phosphate in the cytosol. rxn01952, no gene assigned.
- (R)-10-Hydroxystearate ⇌ H2O + Octadecenoate (n-C18:1) in the cytosol. (R)-10-Hydroxystearate 10-hydro-lyase, no gene assigned.
- H2O + Pterin ⇌ NH3 + Lumazine in the cytosol. 2-Amino-4-hydroxypteridine aminohydrolase, no gene assigned.
- O2 + Pterin ⇌ Isoxanthopterin in the cytosol. 2-Amino-4-hydroxypteridine:oxygen oxidoreductase (7-hydroxylating), no gene assigned.
- 2-Amino-3-hydroxypropionic acid ⇌ Cysteine in the cytosol. rxn02027, no gene assigned.
- NAD+ + Alditol ⇌ H+ + NADH + Aldose in the cytosol. Alditol:NAD+ 1-oxidoreductase, no gene assigned.
- NADP+ + Alditol ⇌ H+ + NADPH + Aldose in the cytosol. Alditol:NADP+ 1-oxidoreductase, no gene assigned.
- O2 + H+ + NADH + Alkene ⇌ H2O + NAD+ + Epoxide in the cytosol. Alkene,NADH:oxygen oxidoreductase (hydroxylating), no gene assigned.
- H2O + Epoxide ⇌ 1,2-Ethanediol in the cytosol. epoxide hydrolase, no gene assigned.
- Aliphatic amide ⇌ H2O + R-CN in the cytosol. Aliphatic amide hydro-lyase, no gene assigned.
- Aldoxime ⇌ H2O + R-CN in the cytosol. Acetaldehyde oxime hydro-lyase, no gene assigned.
- Monocarboxylic acid amide ⇌ H2O + R-CN in the cytosol. Monocarboxylic acid amide hydro-lyase, no gene assigned.
- NAD+ + D-Aldose ⇌ H+ + NADH + D-Aldonolactone in the cytosol. D-Aldose:NAD+ 1-oxidoreductase, no gene assigned.
- H2O + D-O-Phosphoserine ⇌ Phosphate + D-Serine in the cytosol. D-O-Phosphoserine phosphohydrolase, no gene assigned.
- sql ⇌ Hopanoid in the cytosol. rxn06267, no gene assigned.
- O2 + Reduced rubredoxin + Octane ⇌ H2O + Oxidized rubredoxin + 1-Octanol in the cytosol. Octane,reduced-rubredoxin:oxygen 1-oxidoreductase, no gene assigned.
- O2 + Reduced rubredoxin + o-Xylene ⇌ H2O + Oxidized rubredoxin + 2-Methylbenzyl alcohol in the cytosol. rxn06922, no gene assigned.
- O2 + Reduced rubredoxin + p-Xylene ⇌ H2O + Oxidized rubredoxin + 4-Tolylcarbinol in the cytosol. rxn06923, no gene assigned.
- O2 + Reduced rubredoxin + m-Xylene ⇌ H2O + Oxidized rubredoxin + 3-methylbenzylalcohol in the cytosol. rxn06924, no gene assigned.
- 2 H+ + Superoxide anion + Reduced rubredoxin ⇌ h2o2 + Oxidized rubredoxin in the cytosol. rubredoxin:superoxide oxidoreductase, no gene assigned.
- NAD+ + 1-Octanol ⇌ H+ + NADH + 1-Octanal in the cytosol. 1-Octanol:NAD+ oxidoreductase, no gene assigned.
- NADP+ + 4,5alpha-Dihydrocortisone ⇌ H+ + NADPH + Cortsn r in the cytosol. 4,5alpha-dihydrocortisone:NADP+ delta4-oxidoreductase, no gene assigned.
- NAD+ + D-Iditol ⇌ H+ + NADH + D-Sorbose in the cytosol. D-Iditol:NAD+ 2-oxidoreductase, no gene assigned.
- H2O + Phloretin ⇌ Phloretate + Phloroglucinol in the cytosol. Phloretin 1,3,5-trihydroxy-benzenehydrolase, no gene assigned.
- ATP C10H12N5O13P3 + Rhodopsin ⇌ ADP C10H12N5O10P2 + Phosphorhodopsin in the cytosol. ATP:rhodopsin phosphotransferase, no gene assigned.
- NADP+ + Scytalone ⇌ H+ + NADPH + 1,3,6,8-Naphthalenetetrol in the cytosol. scytalone:NADP+ delta5-oxidoreductase, no gene assigned.
- Scytalone ⇌ H2O + 1,3,8-Naphthalenertriol in the cytosol. Scytalone 7,8-hydro-lyase, no gene assigned.
- NADP+ + Vermelone ⇌ H+ + NADPH + 1,3,8-Naphthalenertriol in the cytosol. Vermelone:NADP+ delta5-oxidoreductase, no gene assigned.
- H2O + Valeramide ⇌ NH3 + Valerate in the cytosol. Pentanamide amidohydrolase, no gene assigned.
- dmpp + alpha-Amino-beta-(3-indolyl)-propionic acid ⇌ Diphosphate + Dimethylallyltryptophan in the cytosol. rxn02109, no gene assigned.
- Dimethylallyltryptophan ⇌ Elymoclavine in the cytosol. rxn03448, no gene assigned.
- ALCTT ⇌ CO2 + (-)-acetoin in the cytosol. 2-Acetolactate carboxy-lyase, no gene assigned.
- NADP+ + (-)-acetoin ⇌ H+ + NADPH + DTYL in the cytosol. (R)-Acetoin:NAD+ oxidoreductase, no gene assigned.
- O2 + 4-Coumarate ⇌ H2O + Caffeoquinone in the cytosol. 4-Coumarate:oxygen oxidoreductase, no gene assigned.
- DNA 4,6-diamino-5-formamidopyrimidine ⇌ H2O + DNA adenine in the cytosol. DNA-4,6-diamino-5-formamidopyrimidine C8-N9-lyase (cyclizing), no gene assigned.
- DATP C10H12N5O12P3 + Depurinated DNA ⇌ DNA adenine + Deoxyribose triphosphate in the cytosol. dATP:depurinated-DNA purinetransferase, no gene assigned.
- DGTP C10H12N5O13P3 + Depurinated DNA ⇌ Deoxyribose triphosphate + DNA containing guanine in the cytosol. dGTP:depurinated-DNA purine transferase, no gene assigned.
- DNA containing 6-O-methylguanine + Protein L-cysteine ⇌ Protein S-methyl-L-cysteine + DNA containing guanine in the cytosol. DNA-6-O-methylguanine:protein-L-cysteine S-methyltransferase, no gene assigned.
- DNA 2,6-diamino-5-formamido-3,4-dihydro-4-oxopyrimidine ⇌ H2O + DNA containing guanine in the cytosol. rxn11912, no gene assigned.
- NADP+ + 7,8-Dihydrobiopterin ⇌ H+ + NADPH + Sepiapterin in the cytosol. 7,8-Dihydrobiopterin:NADP+ oxidoreductase, no gene assigned.
- H2O + Sepiapterin ⇌ NH3 + Xanthopterin-B2 in the cytosol. Sepiapterin aminohydrolase, no gene assigned.
- ATP C10H12N5O13P3 + Tropomyosin ⇌ ADP C10H12N5O10P2 + O-Phosphotropomyosin in the cytosol. ATP:tropomyosin O-phosphotransferase, no gene assigned.
- H2O + 2 NADP+ + DTDPglucose ⇌ 2 H+ + 2 NADPH + dTDP-D-glucuronate in the cytosol. dTDP-D-glucose dehydrogenase, plant, no gene assigned.
- H2O + Monoterpenyl diphosphate ⇌ Diphosphate + Monoterpenol in the cytosol. Monoterpenyl-diphosphate pyrophosphohydrolase, no gene assigned.
- tRNA uridine ⇌ tRNA pseudouridine in the cytosol. tRNA-uridine uracilmutase, no gene assigned.
- NAD+ + (R)-2-Hydroxystearate ⇌ H+ + NADH + 2-Oxostearate in the cytosol. (R)-2-Hydroxystearate:NAD+ oxidoreductase, no gene assigned.
- NAD+ + (S)-2-Hydroxystearate ⇌ H+ + NADH + 2-Oxostearate in the cytosol. (S)-2-Hydroxystearate:NAD+ oxidoreductase, no gene assigned.
- H2O + (Phosphate)n ⇌ Phosphate + (Phosphate)n in the cytosol. Polyphosphate phosphohydrolase, no gene assigned.
- ALCTT ⇌ 2-Oxo-3-hydroxyisovalerate in the cytosol. 2-Acetolactate methylmutase, no gene assigned.
- H+ + NADPH + Cinnamaldehyde ⇌ NADP+ + Styrylcarbinol in the cytosol. cinnamyl-alcohol:NADP+ oxidoreductase, no gene assigned.
- H2O + 3'-Ribonucleotide ⇌ Phosphate + Ribonucleoside in the cytosol. 3'-Ribonucleotide phosphohydrolase, no gene assigned.
- H2O + 5'-Ribonucleotide ⇌ Phosphate + Ribonucleoside in the cytosol. 5'-ribonucleotide phosphohydrolase, no gene assigned.
- ghb ⇌ 3-Butenoyl-CoA in the cytosol. rxn02252, no gene assigned.
- ascb-L + Ferricytochrome b5 ⇌ H+ + Monodehydroascorbate + Ferrocytochrome B5 in the cytosol. L-Ascorbate:ferricytochrome-b5 oxidoreductase, no gene assigned.
- 2 Ferricytochrome b5 + NADPH ⇌ 2 Ferrocytochrome B5 + NADP+ in the cytosol. NADPH:ferricytochrome-b5 oxidoreductase, no gene assigned.
- Phosphate + ADP C10H12N5O10P2 + 3-Hydroxypropanoyl-CoA ⇌ ATP C10H12N5O13P3 + CoA + 3hpp in the cytosol. rxn02260, no gene assigned.
- NAD+ + 2-Methylbutyryl-CoA ⇌ H+ + NADH + Tiglyl-CoA in the cytosol. 2-methyl-branched-chain-acyl-CoA:NAD+ 2-oxidoreductase, no gene assigned.
- NAD+ + 3beta-Hydroxy-delta5-steroid ⇌ H+ + NADH + 3-Oxo-delta5-steroid in the cytosol. 3beta-Hydroxy-delta5-steroid:NAD+ 3-oxidoreductase, no gene assigned.
- NAD+ + 16alpha-Hydroxysteroid ⇌ H+ + NADH + 16-Oxosteroid in the cytosol. 16alpha-Hydroxysteroid:NAD+ 16-oxidoreductase, no gene assigned.
- NADP+ + 16alpha-Hydroxysteroid ⇌ H+ + NADPH + 16-Oxosteroid in the cytosol. 16alpha-Hydroxysteroid:NADP+ 16-oxidoreductase, no gene assigned.
- 16alpha-Hydroxysteroid ⇌ 16beta-Hydroxysteroid in the cytosol. 16alpha-Hydroxysteroid 16-epimerase, no gene assigned.
- O2 + Pyrogallol ⇌ 4-Oxalocrotonate in the cytosol. 1,2,3-Trihydroxybenzene:oxygen 1,2-oxidoreductase (decyclizing), no gene assigned.
- H2O + 3',5'-Cyclic nucleotide ⇌ Nucleoside 5'-phosphate in the cytosol. 3',5'-Cyclic-nucleotide 5'-nucleotidohydrolase, no gene assigned.
- ATP C10H12N5O13P3 + Nucleoside 5'-phosphate ⇌ AMP C10H12N5O7P + 5'-Phosphonucleoside 3'-diphosphate in the cytosol. ATP:nucleoside-5'-phosphate pyrophosphotransferase, no gene assigned.
- ATP C10H12N5O13P3 + beta-Adrenergic receptor ⇌ ADP C10H12N5O10P2 + Phospho-beta-adrenergic receptor in the cytosol. ATP:beta-adrenergic-receptor phosphotransferase, no gene assigned.
- O2 + H+ + NADPH + 2-Hydroxycyclohexan-1-one ⇌ H2O + NADP+ + 6-Hydroxyhexan-6-olide in the cytosol. 2-hydroxycyclohexan-1-one,NADPH:oxygen 2-oxidoreductase, no gene assigned.
- 6-Hydroxyhexan-6-olide ⇌ 6-Oxohexanoate in the cytosol. rxn12004, no gene assigned.
- ATP C10H12N5O13P3 + DPG ⇌ Phosphate + ADP C10H12N5O10P2 + cDPG in the cytosol. cyclic 2,3-diphosphoglycerate synthase, no gene assigned.
- O2 + H+ + NADPH + N,N-Dimethylaniline ⇌ H2O + NADP+ + N,N-Dimethylaniline N-oxide in the cytosol. N,N-dimethylaniline,NADPH:oxygen oxidoreductase(N-oxide-forming), no gene assigned.
- H2O + 3-Hydroxyisobutyryl-CoA ⇌ CoA + 3hmp in the cytosol. 3-Hydroxy-2-methylpropanoyl-CoA hydrolase, no gene assigned.
- NADP+ + 1-Palmitoylglycerol 3-phosphate ⇌ H+ + NADPH + Palmitoylglycerone phosphate in the cytosol. 1-Palmitoylglycerol-3-phosphate:NADP+ oxidoreductase, no gene assigned.
- H2O + (R)-Methylmalonyl-CoA ⇌ CoA + Methylmalonate in the cytosol. rxn02425, no gene assigned.
- ATP C10H12N5O13P3 + Dihydrostreptomycin 6-phosphate ⇌ ADP C10H12N5O10P2 + Dihydrostreptomycin 3'alpha,6-bisphosphate in the cytosol. ATP:dihydrostreptomycin-6-phosphate 3'alpha-phosphotransferase, no gene assigned.
- H2O + 2',3'-Cyclic nucleotide ⇌ Nucleoside 2'-phosphate in the cytosol. Nucleoside-2',3'-cyclic-phosphate 2'-nucleotidohydrolase, no gene assigned.
- NADP+ + 2,6-Dioxo-6-phenylhexanoate ⇌ H+ + NADPH + 2,6-Dioxo-6-phenylhexa-3-enoate in the cytosol. 2,6-dioxo-6-phenylhexanoate:NADP+ delta2-oxidoreductase, no gene assigned.
- O2 + 1-Hydroxy-2-naphthoate ⇌ trans-2'-Carboxybenzalpyruvate in the cytosol. 1-Hydroxy-2-naphthoate:oxygen 1,2-oxidoreductase (decyclizing), no gene assigned.
- NAD+ + 1-Acyl-2-oleoyl-sn-glycero-3-phosphocholine ⇌ H+ + NADH + 1-Acyl-2-linoleoyl-sn-glycero-3-phosphocholine in the cytosol. 1-acyl-2-oleoyl-sn-glycero-3-phosphocholine:NAD+, no gene assigned.
- O2 + H+ + NADH + 1-Acyl-2-oleoyl-sn-glycero-3-phosphocholine ⇌ H2O + NAD+ + 1-Acyl-2-[(S)-12-hydroxyoleoyl]-sn-glycero-3-phosphocholine in the cytosol. 1-acyl-2-oleoyl-sn-glycero-3-phosphocholine:NADH:oxygen, no gene assigned.
- H+ + RHg+ ⇌ RH + hg2 in the cytosol. RHg+ mercuric-lyase, no gene assigned.
- H+ + CH3Hg+ ⇌ Methane + hg2 in the cytosol. methylmercury mercuric-lyase (methane-forming), no gene assigned.
- H2O + Prenol pyrophosphate ⇌ Diphosphate + C17628 in the cytosol. Prenyl-diphosphate pyrophosphohydrolase, no gene assigned.
- Tropine + Tropate ⇌ H2O + Daturine in the cytosol. rxn02543, no gene assigned.
- O2 + H+ + NADPH + P-Cresol ⇌ H2O + NADP+ + 4-Methylcatechol in the cytosol. 4-Cresol,NADPH:oxogen oxidoreductase (2-hydroxylating), no gene assigned.
- NAD+ + D-Apiitol ⇌ H+ + NADH + D-Apiose in the cytosol. D-Apiitol:NAD+ 1-oxidoreductase, no gene assigned.
- NAD+ + Indan-1-ol ⇌ H+ + NADH + Indanone in the cytosol. Indan-1-ol:NAD+ 1-oxidoreductase, no gene assigned.
- NADP+ + Indan-1-ol ⇌ H+ + NADPH + Indanone in the cytosol. Indan-1-ol:NADP+ 1-oxidoreductase, no gene assigned.
- NAD+ + L-Glycol ⇌ H+ + NADH + 2-Hydroxycarbonyl compound in the cytosol. L-glycol:NAD+ oxidoreductase, no gene assigned.
- NADP+ + L-Glycol ⇌ H+ + NADPH + 2-Hydroxycarbonyl compound in the cytosol. L-glycol:NADP+ oxidoreductase, no gene assigned.
- NADP+ + L-Xylose ⇌ H+ + NADPH + L-Xylono-1,4-lactone in the cytosol. L-Xylose:NADP+ 1-oxidoreductase, no gene assigned.
- Selenium ⇌ sel in the cytosol. rxn02573, no gene assigned.
- ATP C10H12N5O13P3 + Viomycin ⇌ ADP C10H12N5O10P2 + O-Phosphoviomycin in the cytosol. ATP:viomycin O-phosphotransferase, no gene assigned.
- Agaritine + C16722 ⇌ 4-Hydroxymethylphenylhydrazine + gamma-L-Glutamyl-acceptor in the cytosol. (gamma-L-Glutamyl)-N1-(4-hydroxymethylphenyl)hydrazine:(aaceptor), no gene assigned.
- O2 + H+ + NADPH + Flavonoid ⇌ H2O + NADP+ + 3'-Hydroxyflavonoid in the cytosol. flavonoid,NADPH:oxygen oxidoreductase (3'-hydroxylating), no gene assigned.
- H2O + Limonoate D-ring-lactone ⇌ Limonoate in the cytosol. Limonoate-D-ring-lactone lactonohydrolase, no gene assigned.
- ATP C10H12N5O13P3 + CoA + Phytanate ⇌ Diphosphate + AMP C10H12N5O7P + Phytanoyl-CoA in the cytosol. Phytanate:CoA ligase (AMP-forming), no gene assigned.
- ATP C10H12N5O13P3 + Protamine ⇌ ADP C10H12N5O10P2 + O-Phosphoprotamine in the cytosol. ATP:protamine O-phosphotransferase, no gene assigned.
- O2 + H+ + NADH + Taxifolin ⇌ H2O + NAD+ + 2,3-Dihydrogossypetin in the cytosol. taxifolin,NADH:oxygen oxidoreductase (8-hydroxylating), no gene assigned.
- O2 + H+ + NADPH + Taxifolin ⇌ H2O + NADP+ + 2,3-Dihydrogossypetin in the cytosol. taxifolin,NADPH:oxygen oxidoreductase (8-hydroxylating), no gene assigned.
- H+ + NADH + Vitamin K ⇌ NAD+ + Reduced Vitamin K in the cytosol. NADH:(quinone-acceptor) oxidoreductase, no gene assigned.
- NADP+ + Coformycin ⇌ H+ + NADPH + 8-Oxocoformycin in the cytosol. coformycin:NADP+ 8-oxidoreductase, no gene assigned.
- D-Fuconate ⇌ H2O + 2-Dehydro-3-deoxy-D-fuconate in the cytosol. D-Fuconate hydro-lyase, no gene assigned.
- 5alpha-Ergosta-7,22-diene-3beta,5-diol ⇌ H2O + Ergosterol in the cytosol. 5alpha-Ergosta-7,22-diene-3beta,5-diol 5,6-hydro-lyase, no gene assigned.
- H2O + 2,1' dianhydride ⇌ Inulobiose in the cytosol. Bis-D-fructose-2',1:2,1'-dianhydride fructohydrolase, no gene assigned.
- Diphosphate + Nebularine ⇌ Phosphate + Purine mononucleotide in the cytosol. diphosphate:purine nucleoside phosphotransferase, no gene assigned.
- H2O + Triacetate lactone ⇌ Triacetate in the cytosol. Triacetolactone lactonohydrolase, no gene assigned.
- H2O + 1,4-Lactone ⇌ 4-Hydroxybutanoate in the cytosol. 1,4-Lactone hydroxyacylhydrolase, no gene assigned.
- H2O + Actinomycin ⇌ Actinomycinic monolactone in the cytosol. Actinomycin lactonohydrolase, no gene assigned.
- O2 + H+ + NADPH + Albendazole ⇌ H2O + NADP+ + Albendazole S-oxide in the cytosol. albendazole,NADPH:oxygen oxidoreductase (sulfoxide-forming), no gene assigned.
- NADP+ + Chlordecone alcohol ⇌ H+ + NADPH + Kepone in the cytosol. chlordecone-alcohol:NADP+ 2-oxidoreductase, no gene assigned.
- O2 + Rifamycin B ⇌ h2o2 + Rifamycin O in the cytosol. Rifamycin-B:oxygen oxidoreductase, no gene assigned.
- Protoaphin aglucone ⇌ H2O + Xanthoaphin in the cytosol. Protoaphin-aglucone hydro-lyase (cyclizing), no gene assigned.
- H2O + beta-Lactam ⇌ Substituted beta-amino acid in the cytosol. beta-Lactamhydrolase, no gene assigned.
- ATP C10H12N5O13P3 + tau-Protein ⇌ ADP C10H12N5O10P2 + O-Phospho-tau-protein in the cytosol. ATP:tau-protein O-phosphotransferase, no gene assigned.
- NAD+ + (+)-cis-Sabinol ⇌ H+ + NADH + (+)-Sabinone in the cytosol. (+)-cis-Sabinol:NAD+ oxidoreductase, no gene assigned.
- NADP+ + 7beta-Hydroxysteroid ⇌ H+ + NADPH + 7-Oxosteroid in the cytosol. 7beta-Hydroxysteroid:NADP+ 7-oxidoreductase, no gene assigned.
- ATP C10H12N5O13P3 + Acylglycerol ⇌ ADP C10H12N5O10P2 + Acyl-sn-glycerol 3-phosphate in the cytosol. ATP:acylglycerol 3-phosphotransferase, no gene assigned.
- H+ + NADH + Asparagusate ⇌ NAD+ + 3-Mercapto-2-mercaptomethylpropanoate in the cytosol. NADH:asparagusate oxidoreductase, no gene assigned.
- NAD+ + 23,24-Dihydrocucurbitacin ⇌ H+ + NADH + Cucurbitacin in the cytosol. 23,24-dihydrocucurbitacin:NAD+ delta23-oxidoreductase, no gene assigned.
- NADP+ + 23,24-Dihydrocucurbitacin ⇌ H+ + NADPH + Cucurbitacin in the cytosol. 23,24-dihydrocucurbitacin:NADP+ delta23-oxidoreductase, no gene assigned.
- Cycloartenol ⇌ Zymosterol C27H44O in the cytosol. rxn06477, no gene assigned.
- ATP C10H12N5O13P3 + D-Hamamelose ⇌ ADP C10H12N5O10P2 + D-Hamamelose 2(1)-phosphate in the cytosol. ATP:D-hamamelose 2'-phosphotransferase, no gene assigned.
- GDP-D-mannose + Heteroglycan ⇌ GDP C10H12N5O11P2 + 2-alpha-D-Mannosylheteroglycan in the cytosol. GDPmannose:heteroglycan 2-(or 3-)-alpha-D-mannosyltransferase, no gene assigned.
- GDP-D-mannose + Heteroglycan ⇌ GDP C10H12N5O11P2 + 3-alpha-D-Mannosylheteroglycan in the cytosol. GDPmannose:heteroglycan 2-(or 3-)-alpha-D-mannosyltransferase, no gene assigned.
- ATP C10H12N5O13P3 + Hygromycin B ⇌ ADP C10H12N5O10P2 + 7''-O-Phosphohygromycin in the cytosol. ATP:hygromycin-B 7''-O-phosphotransferase, no gene assigned.
- Phosphatidylglycerol + L-Lysine-tRNA (Lys) ⇌ tRNA + 3-Phosphatidyl-1'-(3'-O-L-lysyl)glycerol in the cytosol. L-lysyl-tRNA:phosphatidylglycerol 3-O-lysyltransferase, no gene assigned.
- L-Alanyl-tRNA(Ala) + Phosphatidylglycerol ⇌ tRNA + 3-O-L-Alanyl-1-O-phosphatidylglycerol in the cytosol. L-Alanyl-tRNA:phosphatidylglycerol alanyltransferase, no gene assigned.
- Protein + L-Leucyl-tRNA(Leu) ⇌ tRNA + L-Leucyl-protein in the cytosol. L-Leucyl-tRNA:protein leucyltransferase, no gene assigned.
- H2O + N-Substituted aminoacyl-tRNA ⇌ tRNA + N-Substituted amino acid in the cytosol. Aminoacyl-tRNA aminoacylhydrolase, no gene assigned.
- L-Alanyl-tRNA(Ala) + UDPMurAc(oyl-L-Ala-D-gamma-Glu-L-Lys-D-Ala-D-Ala) ⇌ tRNA + UDP-N-acetylmuramoyl-L-alanyl-D-glutamyl-N6-(L-alanyl)-L-lysyl-D- alanyl-D-alanine in the cytosol. rxn06745, no gene assigned.
- Phosphatidylglycerol + Aminoacyl-tRNA ⇌ tRNA + Aminoacyl-phosphatidylglycerol in the cytosol. rxn06763, no gene assigned.
- Aminoacyl-tRNA + Peptidyl-tRNA ⇌ tRNA + Peptidyl-aminoacyl-tRNA in the cytosol. Peptidyl-tRNA:aminoacyl-tRNA N-peptidyltransferase, no gene assigned.
- ATP C10H12N5O13P3 + Romicil ⇌ ADP C10H12N5O10P2 + Oleandomycin 2'-O-phosphate in the cytosol. ATP:macrolide 2'-O-phosphotransferase, no gene assigned.
- H2O + Nonane-4,6-dione ⇌ but + 2-Pentanone in the cytosol. Nonane-4,6-dione acylhydrolase, no gene assigned.
- NAD+ + but ⇌ H+ + NADH + 2-Butenoate in the cytosol. butanoate:NAD+ delta2-oxidoreductase, no gene assigned.
- H2O + Phorbol-12,13-dibutyrate ⇌ but + Phorbol 13-butanoate in the cytosol. 12,13-Diacylphorbate 12-acylhydrolase, no gene assigned.